One subsystem of Lactobacillus plantarum strain TMW 1.277 (Tjmoutinho/Lactobacillus), a genome-scale metabolic model of Lactiplantibacillus plantarum: 3 reactions and 1 gene.
The model file names no subsystems; reactions are grouped by the subsystem or pathway that their identifiers have in BiGG, VMH, KEGG or MetaCyc, so a group may be only a fragment of its pathway.

- H2O + NAD + Geranial <=> NADH + 2 H+ + Geranic acid in the cytosol. rxn07875 (EC 1.2.1.-, 1.2.1.86), encoded by 1590_._470_._peg_._2172.
- H2O + NAD + (R)-(+)-Citronellal <=> NADH + 2 H+ + Citronellate in the cytosol. rxn07876 (EC 1.2.1.-), encoded by 1590_._470_._peg_._2172.
- H2O + NAD + (S)-(-)-Citronellal <=> NADH + 2 H+ + Citronellate in the cytosol. rxn07885 (EC 1.2.1.-), encoded by 1590_._470_._peg_._2172.

Subsystem: Geraniol degradation